Cardiolipin Biosynthesis CL(i-13:0/i-20:0/a-21:0/a-15:0)[rac] (PW501780)

Organism: Homo sapiens
Category: Metabolic

Summary:
Cardiolipin (CL) is an important component of the inner mitochondrial membrane where it constitutes about 20% of the total lipid composition. It is essential for the optimal function of numerous enzymes that are involved in mitochondrial energy metabolism (Wikipedia). Cardiolipin biosynthesis occurs mainly in the mitochondria, but there also exists an alternative synthesis route for CDP-diacylglycerol that takes place in the endoplasmic reticulum. This second route may supplement this pathway. All membrane-localized enzymes are coloured dark green in the image. First, dihydroxyacetone phosphate (or glycerone phosphate) from glycolysis is used by the cytosolic enzyme glycerol-3-phosphate dehydrogenase [NAD(+)] to synthesize sn-glycerol 3-phosphate. Second, the mitochondrial outer membrane enzyme glycerol-3-phosphate acyltransferase esterifies an acyl-group to the sn-1 position of sn-glycerol 3-phosphate to form 1-acyl-sn-glycerol 3-phosphate (lysophosphatidic acid or LPA). Third, the enzyme 1-acyl-sn-glycerol-3-phosphate acyltransferase converts LPA into phosphatidic acid (PA or 1,2-diacyl-sn-glycerol 3-phosphate) by esterifying an acyl-group to the sn-2 position of the glycerol backbone. PA is then transferred to the inner mitochondrial membrane to continue cardiolipin synthesis. Fourth, magnesium-dependent phosphatidate cytidylyltransferase catalyzes the conversion of PA into CDP-diacylglycerol. Fifth, CDP-diacylglycerol--glycerol-3-phosphate 3-phosphatidyltransferase synthesizes phosphatidylglycerophosphate (PGP). Sixth, phosphatidylglycerophosphatase and protein-tyrosine phosphatase dephosphorylates PGP to form phosphatidylglycerol (PG). Last, cardiolipin synthase catalyzes the synthesis of cardiolipin by transferring a phosphatidyl group from a second CDP-diacylglycerol to PG. It requires a divalent metal cation cofactor.

Reactions among these elements:
1. Dihydroxyacetone phosphate + NADH => Glycerol 3-phosphate + NAD; catalysed by Glycerol-3-phosphate dehydrogenase [NAD(+)], cytoplasmic (GPD1)
2. Isotridecanoyl-CoA + Glycerol 3-phosphate => Coenzyme A + LysoPA(i-13:0/0:0); catalysed by Glycerol-3-phosphate acyltransferase (GPAM)
3. LysoPA(i-13:0/0:0) + Isoeicosanoyl-CoA => PA(i-13:0/i-20:0) + Coenzyme A; catalysed by 1-Acyl-sn-glycerol-3-phosphate acyltransferase epsilon (AGPAT5)
4. Cytidine triphosphate + PA(i-13:0/i-20:0) => Pyrophosphate + CDP-DG(i-13:0/i-20:0); catalysed by Phosphatidate cytidylyltransferase 2 (CDS2)
5. CDP-DG(i-13:0/i-20:0) + Glycerol 3-phosphate => PGP(i-13:0/i-20:0) + Cytidine monophosphate; catalysed by CDP-diacylglycerol--glycerol-3-phosphate 3-phosphatidyltransferase, mitochondrial (PGS1)

Proteins:
Glycerol-3-phosphate dehydrogenase [NAD(+)], cytoplasmic (GPD1, P21695); 1-Acyl-sn-glycerol-3-phosphate acyltransferase epsilon (AGPAT5, Q9NUQ2); Phosphatidate cytidylyltransferase 2 (CDS2, O95674); CDP-diacylglycerol--glycerol-3-phosphate 3-phosphatidyltransferase, mitochondrial (PGS1, Q32NB8); Phosphatidylglycerophosphatase and protein-tyrosine phosphatase 1 (PTPMT1, Q8WUK0); Cardiolipin synthase (CRLS1, Q9UJA2); Glycerol-3-phosphate acyltransferase

Genes in the diagram:
GPAM

Metabolites:
CDP-DG(a-21:0/a-15:0); CDP-DG(i-13:0/i-20:0); Coenzyme A; Cytidine monophosphate; Cytidine triphosphate; Dihydroxyacetone phosphate; Glycerol 3-phosphate; Hydrogen Ion; Isoeicosanoyl-CoA; Isotridecanoyl-CoA; LysoPA(i-13:0/0:0); NAD; NADH; PA(i-13:0/i-20:0); PG(16:0/16:0); PGP(i-13:0/i-20:0); Phosphate; Pyrophosphate; Water

References:
PMID 16678169, PMID 21173190, PMID 22409430